One subsystem of ScoHomology (Salb-GEM), a genome-scale metabolic model of Streptomyces albus J1074: 49 reactions and 19 genes.
The model file names no subsystems; reactions are grouped by the subsystem or pathway that their identifiers have in BiGG, VMH, KEGG or MetaCyc, so a group may be only a fragment of its pathway.

- 1-dodecanoyl-sn-glycerol 3-phosphate + Dodecanoyl-[acyl-carrier protein] → acyl carrier protein + 1,2-didodecanoyl-sn-glycerol 3-phosphate in the cytoplasm. 1-tetradecanoyl-sn-glycerol 3-phosphate O-acyltransferase (n-C12:0) (EC 2.3.1.51), encoded by AGI86495.1 or AGI91080.1 or AGI91597.1 or AGI91881.1 or AGI91080.1 or AGI91597.1 or AGI91881.1 or AGI91380.1 or AGI91080.1 or AGI91597.1 or AGI91881.1. Included by getModelFromHomology
- 2-Methylbutanoyl-CoA + acyl carrier protein ⇌ Ante-isovaleryl-ACP (ante-iso-C5:0ACP) + CoA in the cytoplasm. 2-Methyl-butanoyl-CoA-ACP transacylase (EC 2.3.1.180), encoded by AGI90834.1 or AGI90834.1 or AGI86798.1 or AGI90834.1. Included by getModelFromHomology
- acyl carrier protein + Isobutyryl-CoA ⇌ CoA + Isobutyryl-ACP (iso-C4:0ACP) in the cytoplasm. Isobutiryl-CoA-ACP transacylase (EC 2.3.1.180), encoded by AGI90834.1 or AGI90834.1 or AGI86798.1 or AGI90834.1. Included by getModelFromHomology
- acyl carrier protein + Isovaleryl-CoA ⇌ CoA + Isovaleryl-ACP (iso-C5:0ACP) in the cytoplasm. Isovaleryl-CoA-ACP transacylase (EC 2.3.1.180), encoded by AGI90834.1 or AGI90834.1 or AGI86798.1 or AGI90834.1. Included by getModelFromHomology
- CTP + H+ + 1,2-didodecanoyl-sn-glycerol 3-phosphate → CDP-1,2-didodecanoylglycerol + Diphosphate in the cytoplasm. CDP-diacylglycerol synthetase (n-C12:0) (EC 2.7.7.41), encoded by AGI87590.1. Included by getModelFromHomology
- CDP-1,2-didodecanoylglycerol + Glycerol 3-phosphate → CMP + H+ + Phosphatidylglycerophosphate (didodecanoyl, n-C12:0) in the cytoplasm. Phosphatidylglycerol synthase (n-C12:0) (EC 2.7.8.5), encoded by AGI91635.1. Included by getModelFromHomology
- CDP-1,2-didodecanoylglycerol + L-Serine → CMP + H+ + phosphatidylserine (didodecanoyl, n-C12:0) in the cytoplasm. Phosphatidylserine syntase (n-C12:0) (EC 2.7.8.8), encoded by AGI86864.1 or AGI89881.1. Included by getModelFromHomology
- H+ + phosphatidylserine (didodecanoyl, n-C12:0) → CO2 + phosphatidylethanolamine (didodecanoyl, n-C12:0) in the cytoplasm. Phosphatidylserine decarboxylase (n-C12:0) (EC 4.1.1.65), encoded by AGI86863.1. Included by getModelFromHomology
- 1-tetradecanoyl-sn-glycerol 3-phosphate + Tetradecanoyl-[acp] → acyl carrier protein + 1,2-ditetradecanoyl-sn-glycerol 3-phosphate in the cytoplasm. 1-tetradecanoyl-sn-glycerol 3-phosphate O-acyltransferase (n-C14:0) (EC 2.3.1.51), encoded by AGI86495.1 or AGI91080.1 or AGI91597.1 or AGI91881.1 or AGI91080.1 or AGI91597.1 or AGI91881.1 or AGI91380.1 or AGI91080.1 or AGI91597.1 or AGI91881.1. Included by getModelFromHomology
- CTP + H+ + 1,2-ditetradecanoyl-sn-glycerol 3-phosphate → CDP-1,2-ditetradecanoylglycerol + Diphosphate in the cytoplasm. CDP-diacylglycerol synthetase (n-C14:0) (EC 2.7.7.41), encoded by AGI87590.1. Included by getModelFromHomology
- CDP-1,2-ditetradecanoylglycerol + Glycerol 3-phosphate → CMP + H+ + Phosphatidylglycerophosphate (ditetradecanoyl, n-C14:0) in the cytoplasm. Phosphatidylglycerol synthase (n-C14:0) (EC 2.7.8.5), encoded by AGI91635.1. Included by getModelFromHomology
- CDP-1,2-ditetradecanoylglycerol + L-Serine → CMP + H+ + phosphatidylserine (ditetradecanoyl, n-C14:0) in the cytoplasm. Phosphatidylserine syntase (n-C14:0) (EC 2.7.8.8), encoded by AGI86864.1 or AGI89881.1. Included by getModelFromHomology
- H+ + phosphatidylserine (ditetradecanoyl, n-C14:0) → CO2 + phosphatidylethanolamine (ditetradecanoyl, n-C14:0) in the cytoplasm. Phosphatidylserine decarboxylase (n-C14:0) (EC 4.1.1.65), encoded by AGI86863.1. Included by getModelFromHomology
- 1-tetradec-7-enoyl-sn-glycerol 3-phosphate + cis-tetradec-7-enoyl-[acyl-carrier protein] (n-C14:1) → acyl carrier protein + 1,2-ditetradec-7-enoyl-sn-glycerol 3-phosphate in the cytoplasm. 1-tetradec-7-enoyl-sn-glycerol 3-phosphate O-acyltransferase (n-C14:1) (EC 2.3.1.51), encoded by AGI86495.1 or AGI91080.1 or AGI91597.1 or AGI91881.1 or AGI91080.1 or AGI91597.1 or AGI91881.1 or AGI91380.1 or AGI91080.1 or AGI91597.1 or AGI91881.1. Included by getModelFromHomology
- CTP + H+ + 1,2-ditetradec-7-enoyl-sn-glycerol 3-phosphate → CDP-1,2-ditetradec-7-enoylglycerol + Diphosphate in the cytoplasm. CDP-diacylglycerol synthetase (n-C14:1) (EC 2.7.7.41), encoded by AGI87590.1. Included by getModelFromHomology
- CDP-1,2-ditetradec-7-enoylglycerol + Glycerol 3-phosphate → CMP + H+ + Phosphatidylglycerophosphate (ditetradec-7-enoyl, n-C14:1) in the cytoplasm. Phosphatidylglycerol synthase (n-C14:1) (EC 2.7.8.5), encoded by AGI91635.1. Included by getModelFromHomology
- CDP-1,2-ditetradec-7-enoylglycerol + L-Serine → CMP + H+ + phosphatidylserine (ditetradec-7-enoyl, n-C14:1) in the cytoplasm. Phosphatidylserine syntase (n-C14:1) (EC 2.7.8.8), encoded by AGI86864.1 or AGI89881.1. Included by getModelFromHomology
- H+ + phosphatidylserine (ditetradec-7-enoyl, n-C14:1) → CO2 + phosphatidylethanolamine (ditetradec-7-enoyl, n-C14:1) in the cytoplasm. Phosphatidylserine decarboxylase (n-C14:1) (EC 4.1.1.65), encoded by AGI86863.1. Included by getModelFromHomology
- 1-hexadecanoyl-sn-glycerol 3-phosphate + Hexadecanoyl-[acp] → acyl carrier protein + 1,2-dihexadecanoyl-sn-glycerol 3-phosphate in the cytoplasm. 1-hexadecanoyl-sn-glycerol 3-phosphate O-acyltransferase (n-C16:0) (EC 2.3.1.51), encoded by AGI86495.1 or AGI91080.1 or AGI91597.1 or AGI91881.1 or AGI91080.1 or AGI91597.1 or AGI91881.1 or AGI91380.1 or AGI91080.1 or AGI91597.1 or AGI91881.1. Included by getModelFromHomology
- CTP + H+ + 1,2-dihexadecanoyl-sn-glycerol 3-phosphate → CDP-1,2-dihexadecanoylglycerol + Diphosphate in the cytoplasm. CDP-diacylglycerol synthetase (n-C16:0) (EC 2.7.7.41), encoded by AGI87590.1. Included by getModelFromHomology
- CDP-1,2-dihexadecanoylglycerol + Glycerol 3-phosphate → CMP + H+ + Phosphatidylglycerophosphate (dihexadecanoyl, n-C16:0) in the cytoplasm. Phosphatidylglycerol synthase (n-C16:0) (EC 2.7.8.5), encoded by AGI91635.1. Included by getModelFromHomology
- CDP-1,2-dihexadecanoylglycerol + L-Serine → CMP + H+ + phosphatidylserine (dihexadecanoyl, n-C16:0) in the cytoplasm. Phosphatidylserine syntase (n-C16:0) (EC 2.7.8.8), encoded by AGI86864.1 or AGI89881.1. Included by getModelFromHomology
- H+ + phosphatidylserine (dihexadecanoyl, n-C16:0) → CO2 + phosphatidylethanolamine (dihexadecanoyl, n-C16:0) in the cytoplasm. Phosphatidylserine decarboxylase (n-C16:0) (EC 4.1.1.65), encoded by AGI86863.1. Included by getModelFromHomology
- 1-hexadec-9-enoyl-sn-glycerol 3-phosphate + cis-hexadec-9-enoyl-[acyl-carrier protein] (n-C16:1) → acyl carrier protein + 1,2-dihexadec-9-enoyl-sn-glycerol 3-phosphate in the cytoplasm. 1-hexadec-7-enoyl-sn-glycerol 3-phosphate O-acyltransferase (n-C16:1) (EC 2.3.1.51), encoded by AGI86495.1 or AGI91080.1 or AGI91597.1 or AGI91881.1 or AGI91080.1 or AGI91597.1 or AGI91881.1 or AGI91380.1 or AGI91080.1 or AGI91597.1 or AGI91881.1. Included by getModelFromHomology
- CTP + H+ + 1,2-dihexadec-9-enoyl-sn-glycerol 3-phosphate → CDP-1,2-dihexadec-9-enoylglycerol + Diphosphate in the cytoplasm. CDP-diacylglycerol synthetase (n-C16:1) (EC 2.7.7.41), encoded by AGI87590.1. Included by getModelFromHomology
- CDP-1,2-dihexadec-9-enoylglycerol + Glycerol 3-phosphate → CMP + H+ + Phosphatidylglycerophosphate (dihexadec-9-enoyl, n-C16:1) in the cytoplasm. Phosphatidylglycerol synthase (n-C16:1) (EC 2.7.8.5), encoded by AGI91635.1. Included by getModelFromHomology
- CDP-1,2-dihexadec-9-enoylglycerol + L-Serine → CMP + H+ + phosphatidylserine (dihexadec-9-enoyl, n-C16:1) in the cytoplasm. Phosphatidylserine syntase (n-C16:1) (EC 2.7.8.8), encoded by AGI86864.1 or AGI89881.1. Included by getModelFromHomology
- H+ + phosphatidylserine (dihexadec-9-enoyl, n-C16:1) → CO2 + phosphatidylethanolamine (dihexadec-9enoyl, n-C16:1) in the cytoplasm. Phosphatidylserine decarboxylase (n-C16:1) (EC 4.1.1.65), encoded by AGI86863.1. Included by getModelFromHomology
- 1-octadecanoyl-sn-glycerol 3-phosphate + Octadecanoyl-ACP (n-C18:0ACP) → acyl carrier protein + 1,2-dioctadecanoyl-sn-glycerol 3-phosphate in the cytoplasm. 1-octadecanoyl-sn-glycerol 3-phosphate O-acyltransferase (n-C18:0) (EC 2.3.1.51), encoded by AGI86495.1 or AGI91080.1 or AGI91597.1 or AGI91881.1 or AGI91080.1 or AGI91597.1 or AGI91881.1 or AGI91380.1 or AGI91080.1 or AGI91597.1 or AGI91881.1. Included by getModelFromHomology
- CTP + H+ + 1,2-dioctadecanoyl-sn-glycerol 3-phosphate → CDP-1,2-dioctadecanoylglycerol + Diphosphate in the cytoplasm. CDP-diacylglycerol synthetase (n-C18:0) (EC 2.7.7.41), encoded by AGI87590.1. Included by getModelFromHomology
- CDP-1,2-dioctadecanoylglycerol + Glycerol 3-phosphate → CMP + H+ + Phosphatidylglycerophosphate (dioctadecanoyl, n-C18:0) in the cytoplasm. Phosphatidylglycerol synthase (n-C18:0) (EC 2.7.8.5), encoded by AGI91635.1. Included by getModelFromHomology
- CDP-1,2-dioctadecanoylglycerol + L-Serine → CMP + H+ + phosphatidylserine (dioctadecanoyl, n-C18:0) in the cytoplasm. Phosphatidylserine syntase (n-C18:0) (EC 2.7.8.8), encoded by AGI86864.1 or AGI89881.1. Included by getModelFromHomology
- H+ + phosphatidylserine (dioctadecanoyl, n-C18:0) → CO2 + phosphatidylethanolamine (dioctadecanoyl, n-C18:0) in the cytoplasm. Phosphatidylserine decarboxylase (n-C18:0) (EC 4.1.1.65), encoded by AGI86863.1. Included by getModelFromHomology
- 1-octadec-11-enoyl-sn-glycerol 3-phosphate + cis-octadec-11-enoyl-[acyl-carrier protein] (n-C18:1) → acyl carrier protein + 1,2-dioctadec-11-enoyl-sn-glycerol 3-phosphate in the cytoplasm. 1-octadec-7-enoyl-sn-glycerol 3-phosphate O-acyltransferase (n-C18:1) (EC 2.3.1.51), encoded by AGI86495.1 or AGI91080.1 or AGI91597.1 or AGI91881.1 or AGI91080.1 or AGI91597.1 or AGI91881.1 or AGI91380.1 or AGI91080.1 or AGI91597.1 or AGI91881.1. Included by getModelFromHomology
- CTP + H+ + 1,2-dioctadec-11-enoyl-sn-glycerol 3-phosphate → CDP-1,2-dioctadec-11-enoylglycerol + Diphosphate in the cytoplasm. CDP-diacylglycerol synthetase (n-C18:1) (EC 2.7.7.41), encoded by AGI87590.1. Included by getModelFromHomology
- CDP-1,2-dioctadec-11-enoylglycerol + Glycerol 3-phosphate → CMP + H+ + Phosphatidylglycerophosphate (dioctadec-11-enoyl, n-C18:1) in the cytoplasm. Phosphatidylglycerol synthase (n-C18:1) (EC 2.7.8.5), encoded by AGI91635.1. Included by getModelFromHomology
- CDP-1,2-dioctadec-11-enoylglycerol + L-Serine → CMP + H+ + phosphatidylserine (dioctadec-11-enoyl, n-C18:1) in the cytoplasm. Phosphatidylserine syntase (n-C18:1) (EC 2.7.8.8), encoded by AGI86864.1 or AGI89881.1. Included by getModelFromHomology
- H+ + phosphatidylserine (dioctadec-11-enoyl, n-C18:1) → CO2 + phosphatidylethanolamine (dioctadec-11-enoyl, n-C18:1) in the cytoplasm. Phosphatidylserine decarboxylase (n-C18:1) (EC 4.1.1.65), encoded by AGI86863.1. Included by getModelFromHomology
- 2 Phosphatidylglycerol (didodecanoyl, n-C12:0) ⇌ cardiolipin (tetradodecanoyl, n-C12:0) + Glycerol in the cytoplasm. cardiolipin synthase (n-C12:0), encoded by AGI90997.1. Included by getModelFromHomology
- 2 Phosphatidylglycerol (ditetradecanoyl, n-C14:0) ⇌ cardiolipin (tetratetradecanoyl, n-C14:0) + Glycerol in the cytoplasm. cardiolipin synthase (n-C14:0), encoded by AGI90997.1. Included by getModelFromHomology
- 2 Phosphatidylglycerol (dihexadecanoyl, n-C16:0) ⇌ cardiolipin (tetrahexadecanoyl, n-C16:0) + Glycerol in the cytoplasm. cardiolipin synthase (n-C16:0), encoded by AGI90997.1. Included by getModelFromHomology
- 2 Phosphatidylglycerol (dihexadec-9-enoyl, n-C16:1) ⇌ cardiolipin (tetrahexadec-9-enoyl, n-C16:1) + Glycerol in the cytoplasm. cardiolipin synthase (n-C16:1), encoded by AGI90997.1. Included by getModelFromHomology
- 2 Phosphatidylglycerol (dioctadecanoyl, n-C18:0) ⇌ cardiolipin (tetraoctadecanoyl, n-C18:0) + Glycerol in the cytoplasm. cardiolipin synthase (n-C18:0), encoded by AGI90997.1. Included by getModelFromHomology
- 2 Phosphatidylglycerol (dioctadec-11-enoyl, n-C18:1) ⇌ cardiolipin (tetraoctadec-11-enoyl, n-C18:1) + Glycerol in the cytoplasm. cardiolipin synthase (n-C18:1), encoded by AGI90997.1. Included by getModelFromHomology
- sn-Glycero-3-phosphocholine + H2O → Choline + Glycerol 3-phosphate + H+ in the cytoplasm. Glycerophosphodiester phosphodiesterase (Glycerophosphocholine) (EC 3.1.4.46), encoded by AGI86499.1 or AGI91734.1 or AGI91598.1 or AGI91224.1 or AGI89255.1 or AGI87576.1. Included by getModelFromHomology
- sn-Glycero-3-phosphoethanolamine + H2O → Ethanolamine + Glycerol 3-phosphate + H+ in the cytoplasm. Glycerophosphodiester phosphodiesterase (Glycerophosphoethanolamine) (EC 3.1.4.46), encoded by AGI86499.1 or AGI91734.1 or AGI91598.1 or AGI91224.1 or AGI89255.1 or AGI87576.1. Included by getModelFromHomology
- Glycerophosphoserine + H2O → Glycerol 3-phosphate + H+ + L-Serine in the cytoplasm. Glycerophosphodiester phosphodiesterase (Glycerophosphoserine) (EC 3.1.4.46), encoded by AGI86499.1 or AGI91734.1 or AGI89255.1 or AGI87576.1. Included by getModelFromHomology
- Glycerophosphoglycerol + H2O → Glycerol 3-phosphate + Glycerol + H+ in the cytoplasm. Glycerophosphodiester phosphodiesterase (Glycerophosphoglycerol) (EC 3.1.4.46), encoded by AGI86499.1 or AGI91734.1 or AGI89255.1 or AGI87576.1. Included by getModelFromHomology
- sn-Glycero-3-phospho-1-inositol + H2O → Glycerol 3-phosphate + H+ + myo-Inositol in the cytoplasm. Glycerophosphodiester phosphodiesterase (Glycerophosphoinositol) (EC 3.1.4.44), encoded by AGI86499.1 or AGI91734.1 or AGI89255.1 or AGI87576.1. Included by getModelFromHomology

Subsystem: Glycerophospholipid metabolism